chitin degradation to ethanol in Phenylobacterium zucineum
Subsystem of Phenylobacterium-zucineum (paromita98/RECONSTRUCTION-OF-GENOME-SCALE-METABOLIC-MODEL), a genome-scale metabolic model of Phenylobacterium zucineum. It holds 6 reactions and 6 genes.

1. oxaloacetate carboxy-lyase (pyruvate-forming), EC 1.1.1.40
   H+ + Oxaloacetate -> CO2 + Pyruvate  (cytosol)
   Genes: NC_011144_1_3684055_3683492 or NC_011144_1_3871531_3870332

2. Acetate:CoA ligase (AMP-forming), EC 6.2.1.1
   ATP + CoA + Acetate -> H+ + AMP + PPi + Acetyl-CoA  (cytosol)
   Genes: NC_011144_1_3239391_3241313 or NC_011144_1_3860607_3862535

3. acetyl-CoA:glyoxylate C-acetyltransferase (thioester-hydrolysing, carboxymethyl-forming), EC 2.3.3.9, 4.1.3.2
   H2O + Glyoxalate + Acetyl-CoA -> H+ + CoA + L-Malate  (cytosol)
   Genes: NC_011144_1_3642206_3643801

4. (S)-malate:NAD+ oxidoreductase (decarboxylating), EC 1.1.1.38
   NAD + L-Malate -> CO2 + Pyruvate + NADH  (cytosol)
   Genes: NC_011144_1_3871495_3870329

5. ATP:acetate adenylyltransferase, EC 6.2.1.1
   ATP + Acetate -> PPi + Acetyl adenylate  (cytosol)
   Genes: NC_011144_1_3239391_3241313 or NC_011144_1_3860607_3862535

6. acetyl adenylate:CoA acetyltransferase, EC 6.2.1.1
   CoA + Acetyl adenylate -> H+ + AMP + Acetyl-CoA  (cytosol)
   Genes: NC_011144_1_3239391_3241313 or NC_011144_1_3860607_3862535

Genes: NC_011144_1_3871495_3870329, NC_011144_1_3684055_3683492, NC_011144_1_3871531_3870332, NC_011144_1_3239391_3241313, NC_011144_1_3860607_3862535, NC_011144_1_3642206_3643801